One subsystem of KBase model GCF_000217635.1, a genome-scale metabolic model of Buchnera aphidicola (Cinara tujafilina): 7 reactions and 6 genes.
The model file names no subsystems; reactions are grouped by the subsystem or pathway that their identifiers have in BiGG, VMH, KEGG or MetaCyc, so a group may be only a fragment of its pathway.

1. sedoheptulose-7-phosphate:D-glyceraldehyde-3-phosphate glyceronetransferase, EC 2.2.1.2
   Glyceraldehyde3-phosphate + Sedoheptulose7-phosphate <=> D-fructose-6-phosphate + D-Erythrose4-phosphate  (cytosol)
   Genes: BCTU_RS00300
   KEGG R08575

2. 6-Phospho-D-gluconate:NADP+ 2-oxidoreductase (decarboxylating), EC 1.1.1.351, 1.1.1.44
   NADP + 6-Phospho-D-gluconate => NADPH + CO2 + D-Ribulose5-phosphate  (cytosol)
   Genes: BCTU_RS00370
   KEGG R01528

3. D-ribose-5-phosphate aldose-ketose-isomerase, EC 5.3.1.6
   ribose-5-phosphate <=> D-Ribulose5-phosphate  (cytosol)
   Genes: BCTU_RS01380
   KEGG R01056

4. D-Ribulose-5-phosphate 3-epimerase, EC 5.1.3.1
   D-Ribulose5-phosphate <=> D-Xylulose5-phosphate  (cytosol)
   Genes: BCTU_RS01850
   KEGG R01529

5. Sedoheptulose-7-phosphate:D-glyceraldehyde-3-phosphate glycolaldehyde transferase, EC 2.2.1.1
   Glyceraldehyde3-phosphate + Sedoheptulose7-phosphate <=> ribose-5-phosphate + D-Xylulose5-phosphate  (cytosol)
   Genes: BCTU_RS00305
   KEGG R01641

6. ATP:D-ribose-5-phosphate diphosphotransferase, EC 2.7.6.1
   ATP + ribose-5-phosphate <=> AMP + H+ + PRPP  (cytosol)
   Genes: BCTU_RS00580
   KEGG R01049

7. ATP:D-ribose 5-phosphotransferase, EC 2.7.1.15
   ADP + H+ + ribose-5-phosphate => ATP + D-Ribose  (cytosol)
   KEGG R01051

Genes: BCTU_RS01380, BCTU_RS01850, BCTU_RS00300, BCTU_RS00580, BCTU_RS00370, BCTU_RS00305

Subsystem: Pentose phosphate pathway